A KEGG organism pathway
Organism: Yersinia pestis Z176003 (Prokaryotes > Bacteria > Enterobacteria > Yersinia)
The steps and any description are KEGG's general ones. This genome's genes are matched to them by orthology.

## Reaction sequence 1
Step 1: Nitrate => Nitrite. Nitrite + Acceptor + H2O <=> Nitrate + Reduced acceptor (R00798, EC 1.7.99.-). Catalysed by nitrate reductase (cytochrome): napA (YPZ3_2677); nitrate reductase (cytochrome), electron transfer subunit: napB (YPZ3_2676). Alternatively: 2 Ferrocytochrome + Nitrate <=> 2 Ferricytochrome + Nitrite + H2O (R03071, EC 1.9.6.1). Catalysed by nitrate reductase (cytochrome): napA.
Step 2: Nitrite => Ammonia. Ammonia + 3 NAD+ + 2 H2O <=> Nitrite + 3 NADH + 3 H+ (R00787, EC 1.7.1.15). Catalysed by nitrite reductase (NADH) large subunit: nirB (YPZ3_0140); nitrite reductase (NADH) small subunit: nirD (YPZ3_0139).

## Further reactions
* Ammonia => L-Glutamine. ATP + L-Glutamate + Ammonia <=> ADP + Orthophosphate + L-Glutamine (R00253, EC 6.3.1.2). Catalysed by glutamine synthetase: glnA (YPZ3_0023).
* L-Glutamate <=> Ammonia. L-Glutamate + NADP+ + H2O <=> 2-Oxoglutarate + Ammonia + NADPH + H+ (R00248, EC 1.4.1.13, 1.4.1.4). Catalysed by glutamate dehydrogenase (NADP+): gdhA (YPZ3_2193); glutamate synthase (NADPH) large chain: YPZ3_3211; glutamate synthase (NADPH) small chain: gltD (YPZ3_3210).
* L-Glutamine => L-Glutamate. 2 L-Glutamate + NADP+ <=> L-Glutamine + 2-Oxoglutarate + NADPH + H+ (R00114, EC 1.4.1.13). Catalysed by glutamate synthase (NADPH) large chain: YPZ3_3211; glutamate synthase (NADPH) small chain: gltD.
* CO2 => HCO3-. HCO3- + H+ <=> CO2 + H2O (R10092, EC 4.2.1.1). Catalysed by carbonic anhydrase: YPZ3_0890, YPZ3_3004.
* Hydroxylamine => Ammonia. Ammonia + NAD+ + H2O <=> Hydroxylamine + NADH + H+ (R00143, EC 1.7.99.1). Catalysed by hydroxylamine reductase: hcp (YPZ3_1242).

The pathway described above: Nitrogen metabolism - Yersinia pestis Z176003
KEGG pathway ypz00910
Class: Metabolism > Energy metabolism

## Modules complete in this genome
* Dissimilatory nitrate reduction, nitrate => ammonia (M00530)
